A KEGG organism pathway
Organism: Escherichia coli K-12 DH10B (Prokaryotes > Bacteria > Enterobacteria > Escherichia)
The steps and any description are KEGG's general ones. This genome's genes are matched to them by orthology.

Reaction sequence 1:
Step 1: Oxaloacetate + Acetyl-CoA => Citrate. Citrate + CoA <=> Acetyl-CoA + H2O + Oxaloacetate (R00351, EC 2.3.3.1). Catalysed by citrate synthase: gltA (ECDH10B_0787).
Step 2: Citrate => Isocitrate. Citrate <=> cis-Aconitate + H2O (R01325, EC 4.2.1.3). Catalysed by aconitate hydratase: ybhJ (ECDH10B_0839), acnA (ECDH10B_1393); aconitate hydratase 2 / 2-methylisocitrate dehydratase: acnB (ECDH10B_0098). Then: Isocitrate <=> cis-Aconitate + H2O (R01900, EC 4.2.1.3). Catalysed by aconitate hydratase: ybhJ, acnA; aconitate hydratase 2 / 2-methylisocitrate dehydratase: acnB. Alternatively: Citrate <=> Isocitrate (R01324, EC 4.2.1.3). Catalysed by aconitate hydratase: ybhJ, acnA; aconitate hydratase 2 / 2-methylisocitrate dehydratase: acnB.
Step 3: Isocitrate => 2-Oxoglutarate. Isocitrate + NADP+ <=> Oxalosuccinate + NADPH + H+ (R01899, EC 1.1.1.42). Catalysed by isocitrate dehydrogenase: icd (ECDH10B_1208). Then: Oxalosuccinate <=> 2-Oxoglutarate + CO2 (R00268, EC 1.1.1.42). Catalysed by isocitrate dehydrogenase: icd. Alternatively: Isocitrate + NADP+ <=> 2-Oxoglutarate + CO2 + NADPH + H+ (R00267, EC 1.1.1.42). Catalysed by isocitrate dehydrogenase: icd.

Reaction sequence 2:
Step 1: L-Glutamate => N-Acetyl-L-glutamate. Acetyl-CoA + L-Glutamate <=> CoA + N-Acetyl-L-glutamate (R00259, EC 2.3.1.1). Catalysed by amino-acid N-acetyltransferase: argA (ECDH10B_2988).
Step 2: N-Acetyl-L-glutamate => N-Acetyl-L-glutamate 5-phosphate. ATP + N-Acetyl-L-glutamate <=> ADP + N-Acetyl-L-glutamate 5-phosphate (R02649, EC 2.7.2.8). Catalysed by acetylglutamate kinase: argB (ECDH10B_4147).
Step 3: N-Acetyl-L-glutamate 5-phosphate => N-Acetyl-L-glutamate 5-semialdehyde. N-Acetyl-L-glutamate 5-semialdehyde + Orthophosphate + NADP+ <=> N-Acetyl-L-glutamate 5-phosphate + NADPH + H+ (R03443, EC 1.2.1.38). Catalysed by N-acetyl-gamma-glutamyl-phosphate reductase: argC (ECDH10B_4146).
Step 4: N-Acetyl-L-glutamate 5-semialdehyde => N-Acetylornithine. N-Acetylornithine + 2-Oxoglutarate <=> N-Acetyl-L-glutamate 5-semialdehyde + L-Glutamate (R02283, EC 2.6.1.11). Catalysed by acetylornithine/N-succinyldiaminopimelate aminotransferase: argD (ECDH10B_3535).
Step 5: N-Acetylornithine => L-Ornithine. N-Acetylornithine + H2O <=> Acetate + L-Ornithine (R00669, EC 3.5.1.16). Catalysed by acetylornithine deacetylase: argE (ECDH10B_4145).

Reaction sequence 3:
Step 1: Pyruvate + Thiamin diphosphate => 2-(alpha-Hydroxyethyl)thiamine diphosphate. Pyruvate + Thiamin diphosphate <=> 2-(alpha-Hydroxyethyl)thiamine diphosphate + CO2 (R00014, EC 1.2.4.1, 2.2.1.6). Catalysed by pyruvate dehydrogenase E1 component: aceE (ECDH10B_0094); acetolactate synthase I/II/III large subunit: ilvB (ECDH10B_3854); acetolactate synthase I/III small subunit: ilvN (ECDH10B_3853); acetolactate synthase II small subunit: ilvM (ECDH10B_3958).
Step 2: 2-(alpha-Hydroxyethyl)thiamine diphosphate + Enzyme N6-(lipoyl)lysine <=> [Dihydrolipoyllysine-residue acetyltransferase] S-acetyldihydrolipoyllysine + Thiamin diphosphate (R03270, EC 1.2.4.1). Catalysed by pyruvate dehydrogenase E1 component: aceE.
Step 3: [Dihydrolipoyllysine-residue acetyltransferase] S-acetyldihydrolipoyllysine => Acetyl-CoA + Enzyme N6-(dihydrolipoyl)lysine. Acetyl-CoA + Enzyme N6-(dihydrolipoyl)lysine <=> CoA + [Dihydrolipoyllysine-residue acetyltransferase] S-acetyldihydrolipoyllysine (R02569, EC 2.3.1.12). Catalysed by pyruvate dehydrogenase E2 component (dihydrolipoyllysine-residue acetyltransferase): aceF (ECDH10B_0095).
Alternative to steps 1-3: Pyruvate => Acetyl-CoA. Pyruvate + CoA + NAD+ <=> Acetyl-CoA + CO2 + NADH + H+ (R00209, EC 1.2.1.104). Catalysed by pyruvate dehydrogenase E1 component: aceE; dihydrolipoyl dehydrogenase: lpd (ECDH10B_0096); pyruvate dehydrogenase E2 component (dihydrolipoyllysine-residue acetyltransferase): aceF. Alternatively: 2 Reduced ferredoxin + Acetyl-CoA + CO2 + 2 H+ <=> 2 Oxidized ferredoxin + Pyruvate + CoA (R01196, EC 1.2.7.1). Catalysed by pyruvate-ferredoxin/flavodoxin oxidoreductase: ydbK (ECDH10B_1502). Alternatively: Pyruvate + CoA + Oxidized flavodoxin <=> Acetyl-CoA + CO2 + Reduced flavodoxin (R10866, EC 1.2.8.1). Catalysed by pyruvate-ferredoxin/flavodoxin oxidoreductase: ydbK.
Step 4: Enzyme N6-(dihydrolipoyl)lysine => Enzyme N6-(lipoyl)lysine. Enzyme N6-(dihydrolipoyl)lysine + NAD+ <=> Enzyme N6-(lipoyl)lysine + NADH + H+ (R07618, EC 1.8.1.4). Catalysed by dihydrolipoyl dehydrogenase: lpd.

Reaction sequence 4 (genes listed for only part of it):
Step 1: Pyruvate => (S)-2-Acetolactate. (S)-2-Acetolactate + CO2 <=> 2 Pyruvate (R00226, EC 2.2.1.6). Catalysed by acetolactate synthase I/II/III large subunit: ilvB; acetolactate synthase I/III small subunit: ilvN; acetolactate synthase II small subunit: ilvM.
Step 2: (S)-2-Acetolactate <=> 3-Hydroxy-3-methyl-2-oxobutanoic acid (R05071, EC 1.1.1.86). Catalysed by ketol-acid reductoisomerase: ilvC (ECDH10B_3963).
Step 3: 3-Hydroxy-3-methyl-2-oxobutanoic acid => (R)-2,3-Dihydroxy-3-methylbutanoate. (R)-2,3-Dihydroxy-3-methylbutanoate + NADP+ <=> 3-Hydroxy-3-methyl-2-oxobutanoic acid + NADPH + H+ (R04440, EC 1.1.1.86). Catalysed by ketol-acid reductoisomerase: ilvC.
Alternative to steps 2-3: (S)-2-Acetolactate => (R)-2,3-Dihydroxy-3-methylbutanoate. (R)-2,3-Dihydroxy-3-methylbutanoate + NADP+ <=> (S)-2-Acetolactate + NADPH + H+ (R04439, EC 1.1.1.86). Catalysed by ketol-acid reductoisomerase: ilvC.
Step 4: (R)-2,3-Dihydroxy-3-methylbutanoate => 3-Methyl-2-oxobutanoic acid. Reaction R04441. No gene is listed for this step.
Step 5: 3-Methyl-2-oxobutanoic acid <=> L-Valine. L-Valine + 2-Oxoglutarate <=> 3-Methyl-2-oxobutanoic acid + L-Glutamate (R01214, EC 2.6.1.42). Catalysed by branched-chain amino acid aminotransferase: ilvE (ECDH10B_3959).
Step 6: New starting compound: 2-Oxobutanoate => (S)-2-Aceto-2-hydroxybutanoate. Pyruvate + 2-Oxobutanoate <=> (S)-2-Aceto-2-hydroxybutanoate + CO2 (R08648, EC 2.2.1.6). Catalysed by acetolactate synthase I/II/III large subunit: ilvB; acetolactate synthase I/III small subunit: ilvN; acetolactate synthase II small subunit: ilvM.
Step 7: (S)-2-Aceto-2-hydroxybutanoate <=> (R)-3-Hydroxy-3-methyl-2-oxopentanoate (R05069, EC 1.1.1.86). Catalysed by ketol-acid reductoisomerase: ilvC.
Step 8: (R)-3-Hydroxy-3-methyl-2-oxopentanoate => (R)-2,3-Dihydroxy-3-methylpentanoate. (R)-2,3-Dihydroxy-3-methylpentanoate + NADP+ <=> (R)-3-Hydroxy-3-methyl-2-oxopentanoate + NADPH + H+ (R05068, EC 1.1.1.86). Catalysed by ketol-acid reductoisomerase: ilvC.
Step 9: (R)-2,3-Dihydroxy-3-methylpentanoate => (S)-3-Methyl-2-oxopentanoic acid. Reaction R05070. No gene is listed for this step.
Step 10: (S)-3-Methyl-2-oxopentanoic acid <=> L-Isoleucine. L-Isoleucine + 2-Oxoglutarate <=> (S)-3-Methyl-2-oxopentanoic acid + L-Glutamate (R02199, EC 2.6.1.42). Catalysed by branched-chain amino acid aminotransferase: ilvE.

Further reactions:
L-Aspartate => 4-Phospho-L-aspartate. ATP + L-Aspartate <=> ADP + 4-Phospho-L-aspartate (R00480, EC 2.7.2.4). Catalysed by aspartate kinase: lysC (ECDH10B_4213).
4-Phospho-L-aspartate => L-Aspartate 4-semialdehyde. L-Aspartate 4-semialdehyde + Orthophosphate + NADP+ <=> 4-Phospho-L-aspartate + NADPH + H+ (R02291, EC 1.2.1.11). Catalysed by aspartate-semialdehyde dehydrogenase: asd (ECDH10B_3607).
2-Oxoglutarate <=> L-Glutamate. L-Alanine + 2-Oxoglutarate <=> Pyruvate + L-Glutamate (R00258, EC 2.6.1.2). Catalysed by alanine-synthesizing transaminase: yfbQ (ECDH10B_2452).
Links 2-Oxoglutarate + L-Phenylalanine and L-Glutamate + Phenylpyruvate. L-Phenylalanine + 2-Oxoglutarate <=> Phenylpyruvate + L-Glutamate (R00694, EC 2.6.1.1). Catalysed by aspartate aminotransferase: aspC (ECDH10B_0998).
Links 2-Oxoglutarate + L-Tyrosine and L-Glutamate + 3-(4-Hydroxyphenyl)pyruvate. L-Tyrosine + 2-Oxoglutarate <=> 3-(4-Hydroxyphenyl)pyruvate + L-Glutamate (R00734, EC 2.6.1.1). Catalysed by aspartate aminotransferase: aspC.
2-Oxoglutarate => Succinyl-CoA. 2-Oxoglutarate + CoA + NAD+ <=> Succinyl-CoA + CO2 + NADH + H+ (R08549, EC 1.2.1.105). Catalysed by 2-oxoglutarate dehydrogenase E1 component: sucA (ECDH10B_0792); dihydrolipoyl dehydrogenase: lpd; 2-oxoglutarate dehydrogenase E2 component (dihydrolipoamide succinyltransferase): sucB (ECDH10B_0793).
2-Oxoadipate => Glutaryl-CoA. 2-Oxoadipate + CoA + NAD+ <=> Glutaryl-CoA + CO2 + NADH + H+ (R01933, EC 1.2.1.-). Catalysed by dihydrolipoyl dehydrogenase: lpd; 2-oxoglutarate dehydrogenase E2 component (dihydrolipoamide succinyltransferase): sucB.
3-Methyl-2-oxobutanoic acid => 2-Methylpropanoyl-CoA. 3-Methyl-2-oxobutanoic acid + CoA + NAD+ <=> 2-Methylpropanoyl-CoA + CO2 + NADH + H+ (R01210, EC 1.2.1.25). Catalysed by dihydrolipoyl dehydrogenase: lpd.
2-Oxobutanoate <=> (S)-2-Aminobutanoate. (S)-2-Aminobutanoate + 2-Oxoglutarate <=> 2-Oxobutanoate + L-Glutamate (R10991, EC 2.6.1.42). Catalysed by branched-chain amino acid aminotransferase: ilvE.
(S)-3-Methyl-2-oxopentanoic acid => (S)-2-Methylbutanoyl-CoA. (S)-3-Methyl-2-oxopentanoic acid + CoA + NAD+ <=> (S)-2-Methylbutanoyl-CoA + CO2 + NADH + H+ (R03171, EC 1.2.1.25). Catalysed by dihydrolipoyl dehydrogenase: lpd.
Oxaloacetate <=> L-Aspartate. L-Aspartate + 2-Oxoglutarate <=> Oxaloacetate + L-Glutamate (R00355, EC 2.6.1.1). Catalysed by aspartate aminotransferase: aspC.
4-Methyl-2-oxopentanoate <=> L-Leucine. L-Leucine + 2-Oxoglutarate <=> 4-Methyl-2-oxopentanoate + L-Glutamate (R01090, EC 2.6.1.42). Catalysed by branched-chain amino acid aminotransferase: ilvE.
4-Methyl-2-oxopentanoate => 3-Methylbutanoyl-CoA. 4-Methyl-2-oxopentanoate + CoA + NAD+ <=> 3-Methylbutanoyl-CoA + CO2 + NADH + H+ (R01651, EC 1.2.1.25). Catalysed by dihydrolipoyl dehydrogenase: lpd.
Links 2-Oxo-5-methylthiopentanoic acid and Homomethionine. 2-Oxo-5-methylthiopentanoic acid + L-Amino acid <=> Homomethionine + 2-Oxo acid (R08622, EC 2.6.1.-). Catalysed by branched-chain amino acid aminotransferase: ilvE.
Links 2-Oxo-6-methylthiohexanoic acid and Dihomomethionine. 2-Oxo-6-methylthiohexanoic acid + L-Amino acid <=> Dihomomethionine + 2-Oxo acid (R08626, EC 2.6.1.-). Catalysed by branched-chain amino acid aminotransferase: ilvE.

This pathway is 2-Oxocarboxylic acid metabolism - Escherichia coli K-12 DH10B.
KEGG pathway ecd01210
Class: Pathway map

2-Oxocarboxylic acids, also called 2-oxo acids and alpha-keto acids, are the most elementary set of metabolites that includes pyruvate (2-oxopropanoate), 2-oxobutanoate, oxaloacetate (2-oxosuccinate) and 2-oxoglutarate. This diagram illustrates the architecture of chain extension and modification reaction modules for 2-oxocarboxylic acids. The chain extension module RM001 is a tricarboxylic pathway where acetyl-CoA derived carbon is used to extend the chain length by one. The chain modification modules RM002 (including RM032) and RM033, together with a reductive amination step (RC00006 or RC00036), generate basic and branched-chain amino acids, respectively. The modification module RM030 is used in the biosynthesis of glucosinolates, a class of plant secondary metabolites, for conversion to oxime followed by addition of thio-glucose moiety. Furthermore, the chain extension from 2-oxoadipate to 2-oxosuberate is followed by coenzyme B biosynthesis in methonogenic archaea.

Modules complete in this genome:
Ornithine biosynthesis, glutamate => ornithine (M00028)
Citrate cycle, first carbon oxidation, oxaloacetate => 2-oxoglutarate (M00010)
Citrate cycle, second carbon oxidation, 2-oxoglutarate => oxaloacetate (M00011)
Pyruvate oxidation, pyruvate => acetyl-CoA (M00307)

Related pathways:
Citrate cycle (TCA cycle); Arginine biosynthesis; Alanine, aspartate and glutamate metabolism; Glycine, serine and threonine metabolism; Cysteine and methionine metabolism; Valine, leucine and isoleucine biosynthesis; Lysine biosynthesis; Lysine degradation; Pyruvate metabolism; Propanoate metabolism; Methane metabolism
